One subsystem of 155 (SBRG/bigg_models), a genome-scale metabolic model of Escherichia coli str. K-12 substr. MG1655: 14 reactions and 15 genes.

reaction | equation | compartment | EC | gene rule | PMID
D-serine dehydrogenase | Nicotinamide adenine dinucleotide phosphate + D-Serine <=> Nicotinamide adenine dinucleotide phosphate - reduced + 2-Aminomalonate semialdehyde + H+ | cytosol | - | ydfG | -
L-serine dehydrogenase | L-Serine + Nicotinamide adenine dinucleotide phosphate <=> H+ + 2-Aminomalonate semialdehyde + Nicotinamide adenine dinucleotide phosphate - reduced | cytosol | 1.1.1.276 | ydfG | -
Glycerate kinase | (R)-Glycerate + ATP => ADP + H+ + D-Glycerate 2-phosphate | cytosol | 2.7.1.165, 2.7.1.31 | garK | -
N-methyltryptophan oxidase | O2 + H2O + N-Methyltryptophan => Formaldehyde + Hydrogen peroxide + L-Tryptophan | cytosol | 1.5.3.2 | solA | -
Phosphoglycerate dehydrogenase | Nicotinamide adenine dinucleotide + 3-Phospho-D-glycerate => H+ + Nicotinamide adenine dinucleotide - reduced + 3-Phosphohydroxypyruvate | cytosol | 1.1.1.95 | serA | -
Phosphoserine transaminase | 3-Phosphohydroxypyruvate + L-Glutamate => O-Phospho-L-serine + 2-Oxoglutarate | cytosol | 2.6.1.52 | serC | -
Phosphoserine phosphatase (L-serine) | O-Phospho-L-serine + H2O => Phosphate + L-Serine | cytosol | 3.1.3.3 | serB | -
Glycine hydroxymethyltransferase, reversible | L-Serine + 5,6,7,8-Tetrahydrofolate <=> 5,10-Methylenetetrahydrofolate + H2O + Glycine | cytosol | 2.1.2.1 | glyA | -
Glycine C-acetyltransferase | Glycine + Acetyl-CoA <=> L-2-Amino-3-oxobutanoate + Coenzyme A | cytosol | 2.3.1.29, 2.3.1.37 | kbl | -
L-serine deaminase | L-Serine => Pyruvate + Ammonium | cytosol | 4.3.1.15, 4.3.1.17, 4.3.1.19 | tdcG or sdaA or sdaB or tnaA | -
Phospho-L-serine phosphatase (periplasmic) | H2O + O-Phospho-L-serine => L-Serine + Phosphate | periplasm | 3.1.3.3 | aphA | -
Sarcosine oxidase | O2 + H2O + Sarcosine => Formaldehyde + Hydrogen peroxide + Glycine | cytosol | 1.5.3.1 | solA | -
D-serine deaminase | D-Serine => Ammonium + Pyruvate | cytosol | 4.3.1.18 | dsdA | -
L-threonine dehydrogenase | L-Threonine + Nicotinamide adenine dinucleotide => H+ + Nicotinamide adenine dinucleotide - reduced + L-2-Amino-3-oxobutanoate | cytosol | 1.1.1.103 | tdh | -

Genes: ydfG, glyA, kbl, garK, solA, serA, serC, serB, aphA, dsdA, tdcG, sdaA, sdaB, tnaA, tdh

Subsystem: Glycine and Serine Metabolism